iCHO_K1_published (KontoravdiLab/Bilevel-strain-design): MISCELLANEOUS
Organism: an organism or community that the file does not name
15 reactions and 15 genes.

1. Cyanide sulfurtransferase, mitochondrial, EC 2.8.1.1
   hydrogen cyanide + thiosulfate(2-) ⇌ H+ + sulfite + thiocyanate  (mitochondria)
   Genes: 100689314

2. inorganic diphosphatase, endoplasmic reticulum, EC 3.6.1.1
   H2O + Diphosphate(3-) → H+ + 2 phosphate  (endoplasmic reticulum)
   Genes: 100762184 or 100753219 or 100763214

3. inorganic diphosphatase, nuclear, EC 3.6.1.1
   H2O + Diphosphate(3-) → H+ + 2 phosphate  (nucleus)
   Genes: 100771604

4. Peroxidase (multiple substrates), EC 1.11.1.21, 1.11.1.6, 1.11.1.7
   Hydrogen peroxide + methanol → formaldehyde + 2 H2O  (cytosol)

5. alcohol dehydrogenase (methanol), EC 1.1.1.244
   methanol + NAD(1-) ⇌ formaldehyde + H+ + NADH(2-)  (cytosol)
   Genes: ((100756617 or 100760081 or 100773005) and (100756617 or 100760081 or 100773005)) or 100759210 or 100767633

6. Thioredoxin (ubiquinone 10) reductase (NADH)
   H+ + NADH(2-) + ubiquinone-10 → NAD(1-) + Ubiquinol-10  (cytosol)
   Genes: 100771594

7. Peroxidase (multiple substrates), EC 1.11.1.21, 1.11.1.6, 1.11.1.7
   Hydrogen peroxide + methanol → formaldehyde + 2 H2O  (lysosome)

8. RE2513, EC 1.11.2.2
   Chloride + Hydrogen peroxide + H+ ⇌ hypochlorous acid + H2O  (extracellular space)
   Genes: 100752227

9. RE2514
   hypochlorous acid + H+ + Nitrite ⇌ nitryl chloride + H2O  (extracellular space)

10. catalase A, peroxisomal, EC 1.11.1.21, 1.11.1.6
   2 Hydrogen peroxide → 2 H2O + O2  (peroxisome)
   Genes: 100773774

11. RE0936
   beta-casomorphin + H2O ⇌ beta-casomorphin (1-6) + L-isoleucine  (extracellular space)

12. RE0937
   neocasomorphin + H2O ⇌ neocasomorphin (1-5) + L-isoleucine  (extracellular space)

13. RE0938
   apelin-13 + H2O ⇌ apelin (1-12) + L-phenylalanine  (extracellular space)

14. RE0383
   L-gulonate + NADP(-3) ⇌ D-glucuronate + H+ + NADPH(-4)  (cytosol)
   Genes: 100689106 or 100751272

15. Thioredoxin (ubiquinone 10) reductase (NADPH)
   H+ + NADPH(-4) + ubiquinone-10 → NADP(-3) + Ubiquinol-10  (cytosol)
   Genes: 100771594